NAD metabolism in Lactobacillus delbrueckii subsp. bulgaricus ATCC 11842
Subsystem of AGORA 1.03 Lactobacillus delbrueckii subsp. bulgaricus ATCC 11842, a genome-scale metabolic model of Lactobacillus delbrueckii subsp. bulgaricus ATCC 11842. It holds 9 reactions and 6 genes.

reaction | equation | compartment | EC | gene rule | PMID
NADK: NAD Kinase | ATP + NAD+ => ADP + H+ + NADP+ | cytosol | 2.7.1.23 | 390333.10.peg.539 | -
NADK2: NAD kinase (dTTP) | dTTP + NAD+ => dTDP + H+ + NADP+ | cytosol | 2.7.1.23 | 390333.10.peg.539 | -
NNAM: nicotinamidase | H2O + Nicotinamide => Nicotinate + Ammonium | cytosol | 3.5.1.19 | 390333.10.peg.293 | -
NAPRT: NAPRTase | H+ + Nicotinate + 5-Phospho-alpha-D-ribose 1-diphosphate => Nicotinate D-ribonucleotide + Diphosphate | cytosol | 2.4.2.11 | 390333.10.peg.290 | -
NNATr: Nicotinate-Nucleotide Adenylyltransferase | ATP + H+ + Nicotinate D-ribonucleotide => Deamino-NAD+ + Diphosphate | cytosol | 2.7.7.1, 2.7.7.18 | 390333.10.peg.1377 | -
NADS1: NAD synthase (nh3) | ATP + Deamino-NAD+ + Ammonium => AMP + H+ + NAD+ + Diphosphate | cytosol | 6.3.1.5, 6.3.5.1 | 390333.10.peg.413 | -
NADS2: NAD Synthase (Glutamine-Hydrolysing) | ATP + Deamino-NAD+ + L-glutamine + H2O => AMP + L-glutamate(1-) + H+ + NAD+ + Diphosphate | cytosol | 6.3.5.1 | - | -
NNDMBRT: Nicotinate-nucleotide dimethylbenzimidazole phosphoribosyltransferase | 5,6-Dimethylbenzimidazole + Nicotinate D-ribonucleotide => N1-(5-Phospho-alpha-D-ribosyl)-5,6-dimethylbenzimidazole + H+ + Nicotinate | cytosol | 2.4.2.21 | - | -
NT5C: Nicotinate D-Ribonucleotide Phosphohydrolase | H2O + Nicotinate D-ribonucleotide => Nicotinate D-ribonucleoside + phosphate | cytosol | 3.1.3.-, 3.1.3.5 | 390333.10.peg.1247 | -

Genes: 390333.10.peg.539, 390333.10.peg.413, 390333.10.peg.290, 390333.10.peg.293, 390333.10.peg.1377, 390333.10.peg.1247